Porphyrin and chlorophyll metabolism in Phaeobacter gallaeciensis (strain 2.10)
Subsystem of Path2Models BMID000000142247, a genome-scale metabolic model of Phaeobacter gallaeciensis (strain 2.10). It holds 41 reactions and 35 genes.
The model assigns no subsystems; reactions are grouped by the KEGG pathway of their KEGG reaction, so a group may be only a fragment of its pathway. Arrows are two-way because the pipeline did not curate directions.

reaction | equation | compartment | EC | gene rule | PMID
succinyl-CoA:glycine C-succinyltransferase (decarboxylating) | H(+) + glycine + succinyl-CoA(5-) <=> CoA + CO(2) + 5-aminolevulinate | intracellular | 2.3.1.37 | PGA2_c19240 | -
5-aminolevulinate hydro-lyase (adding 5-aminolevulinate and cyclizing; porphobilinogen-forming) | H(+) + 2 H2O + porphobilinogen(1-) <=> 2 5-aminolevulinate | intracellular | 4.2.1.24 | PGA2_c14790 | -
coproporphyrinogen-III:S-adenosyl-L-methionine oxidoreductase(decarboxylating) | 2 CO(2) + 2 5'-deoxyadenosine + protoporphyrinogen(2-) + 2 L-methionine zwitterion <=> 2 S-adenosyl-L-methionine + coproporphyrinogen III(4-) | intracellular | 1.3.99.22 | PGA2_c30500 or PGA2_c33260 or PGA2_c27880 | -
S-adenosyl-L-methionine:uroporphyrin-III C-methyltransferase | H(+) + 2 S-adenosyl-L-homocysteine + dihydrosirohydrochlorin <=> 2 S-adenosyl-L-methionine + uroporphyrinogen III(8-) | intracellular | 2.1.1.107 | PGA2_c07850 or PGA2_c19580 | -
S-adenosyl-L-methionine:cobalt-factor-II C20-methyltransferase | H(+) + S-adenosyl-L-homocysteine + cobalt-factor III <=> S-adenosyl-L-methionine + cobalt-sirohydrochlorin | intracellular | 2.1.1.151 | PGA2_c07920 | -
R05809 | S-adenosyl-L-homocysteine + cobalt-precorrin 4 <=> S-adenosyl-L-methionine + cobalt-precorrin 3 | intracellular | 2.1.1.131 | PGA2_c07910 | -
cobalt-precorrin-4 methyltransferase | H(+) + S-adenosyl-L-homocysteine + cobalt-precorrin 5 <=> S-adenosyl-L-methionine + cobalt-precorrin 4 | intracellular | 2.1.1.133 | PGA2_c07870 | -
S-adenosyl-L-methionine:precorrin-4 C20-methyltransferase | H(+) + precorrin-3A(7-) + S-adenosyl-L-homocysteine <=> S-adenosyl-L-methionine + dihydrosirohydrochlorin | intracellular | 2.1.1.130 | PGA2_c07920 | -
S-adenosyl-L-methionine:precorrin-3B C17-methyltransferase | 2 H(+) + precorrin-4(8-) + S-adenosyl-L-homocysteine <=> precorrin-3B(7-) + S-adenosyl-L-methionine | intracellular | 2.1.1.131 | PGA2_c07910 | -
S-adenosyl-L-methionine:precorrin-4 C11 methyltransferase | H(+) + precorrin-5(8-) + S-adenosyl-L-homocysteine <=> precorrin-4(8-) + S-adenosyl-L-methionine | intracellular | 2.1.1.133 | PGA2_c07870 | -
R05219 | 2 H(+) + precorrin-6A + S-adenosyl-L-homocysteine + acetate <=> precorrin-5(8-) + S-adenosyl-L-methionine + H2O | intracellular | 2.1.1.152 | PGA2_c07820 | -
S-Adenosyl-L-methionine:1-precorrin-6Y C5,15-methyltransferase (C-12-decarboxylating) | 2 H(+) + CO(2) + precorrin-8X(7-) + 2 S-adenosyl-L-homocysteine <=> 2 S-adenosyl-L-methionine + precorrin-6B | intracellular | 2.1.1.132 | PGA2_c07890 | -
precorrin-6Y:NADP+ oxidoreductase | H(+) + H(+) + precorrin-6A + NADPH <=> NADP(+) + precorrin-6B | intracellular | 1.3.1.54 | PGA2_c07900 | -
R05812 | H(+) + cobalt-precorrin-6A + NADPH <=> NADP(+) + cobalt-dihydro-precorrin 6 | intracellular | 1.3.1.54 | PGA2_c07900 | -
precorrin-3A,NADH:oxygen oxidoreductase (20-hydroxylating) | H(+) + NADH(2-) + precorrin-3A(7-) + dioxygen <=> precorrin-3B(7-) + H2O + NAD(+) | intracellular | 1.14.13.83 | PGA2_c07940 | -
Uroporphyrinogen-III carboxy-lyase | 4 H(+) + uroporphyrinogen III(8-) <=> 4 CO(2) + coproporphyrinogen III(4-) | intracellular | 4.1.1.37 | PGA2_c27850 | -
Coproporphyrinogen:oxygen oxidoreductase(decarboxylating) | 2 H(+) + dioxygen + coproporphyrinogen III(4-) <=> 2 CO(2) + 2 H2O + protoporphyrinogen(2-) | intracellular | 1.3.3.3 | PGA2_c27880 or PGA2_c30500 or PGA2_c33260 | -
Uroporphyrinogen I carboxy-lyase | 4 H(+) + uroporphyrinogen I <=> 4 CO(2) + coproporphyrinogen I | intracellular | 4.1.1.37 | PGA2_c27850 | -
Hydroxymethylbilane hydro-lyase(cyclizing) | H2O + uroporphyrinogen III(8-) <=> preuroporphyrinogen(8-) | intracellular | 4.2.1.75 | PGA2_c33700 | -
porphobilinogen:(4-[2-carboxyethyl]-3-[carboxymethyl]pyrrol-2-yl)methyltransferase (hydrolysing) | H2O + 4 porphobilinogen(1-) <=> 4 NH4(+) + preuroporphyrinogen(8-) | intracellular | 2.5.1.61, 4.2.1.24, 4.3.1.8 | PGA2_c27860 | -
protoheme IX farnesyltransferase | H2O + heme b + Farnesyl diphosphate <=> diphosphate(3-) + ferroheme o | intracellular | 2.5.1.- | PGA2_c05820 | -
R07412 | ferroheme o <=> heme a | intracellular | - | PGA2_c15000 | -
L-glutamate:tRNA(Glu) ligase (AMP-forming) | ATP + L-glutamate + tRNA(Glu) <=> diphosphate(3-) + AMP + L-glutamyl-tRNA(Glu) | intracellular | 6.1.1.17, 6.1.1.24 | PGA2_c16790 or PGA2_c24460 | -
R05222 | H(+) + GTP + adenosylcobinamide phosphate(1-) <=> diphosphate(3-) + adenosylcobinamide-GDP | intracellular | 2.7.7.62 | PGA2_c24700 | -
R05223 | H(+) + GMP(3-) + adenosylcobalamin <=> adenosylcobinamide-GDP + alpha-ribazole | intracellular | 2.7.8.26 | PGA2_c07070 | -
protoheme ferro-lyase (protoporphyrin-forming) | 2 H(+) + heme b <=> Fe(2+) + Protoporphyrin | intracellular | 4.99.1.1 | PGA2_c32950 | -
Precorrin 8X 11,12-methylmutase | H(+) + precorrin-8X(7-) <=> hydrogenobyrinate | intracellular | 5.4.1.2 | PGA2_c07930 | -
R05224 | 2 H2O + 2 ATP + 2 L-glutamine zwitterion + hydrogenobyrinate <=> 2 H(+) + 2 ADP + 2 L-glutamate + 2 phosphate + hydrogenobyrinate a,c-diamide | intracellular | 6.3.5.9 | PGA2_c07860 | -
cobyrinate:L-glutamine amido-ligase (ADP-forming) | 2 H(+) + 2 ADP + 2 L-glutamate + 2 phosphate + cob(II)yrinic acid a,c diamide(4-) <=> cob(II)yrinate(6-) + 2 H2O + 2 ATP + 2 L-glutamine zwitterion | intracellular | 6.3.5.11 | PGA2_c07860 | -
R05814 | cob(II)yrinate(6-) <=> cobalt-precorrin-8X | intracellular | 5.4.1.2 | PGA2_c07930 | -
R05225 | 4 H(+) + 4 ADP + adenosylcobyrate + 4 L-glutamate + 4 phosphate <=> adenosylcob(III)yrinate a,c-diamide + 4 H2O + 4 ATP + 4 L-glutamine zwitterion | intracellular | 6.3.5.10 | PGA2_c22020 | -
ATP:cob(I)yrinic acid-a,c-diamide Cobeta-adenosyltransferase | H(+) + ATP + Cob(I)yrinate a,c diamide <=> adenosylcob(III)yrinate a,c-diamide + triphosphate(4-) | intracellular | 2.5.1.17 | PGA2_c07970 | -
ATP:cobinamide Cobeta-adenosyltransferase | H(+) + cob(I)inamide + ATP <=> triphosphate(4-) + adenosylcobinamide | intracellular | 2.5.1.17 | PGA2_c07970 | -
R05221 | H(+) + ADP + adenosylcobinamide phosphate(1-) <=> ATP + adenosylcobinamide | intracellular | 2.7.1.156 | PGA2_c24700 | -
R06558 | H(+) + GTP + adenosylcobinamide <=> H(+) + GDP(2-) + adenosylcobinamide phosphate(1-) | intracellular | 2.7.1.156 | PGA2_c24700 | -
adenosylcobyric acid:(R)-1-aminopropan-2-yl phosphate ligase | H(+) + ADP + adenosylcobinamide phosphate(1-) + phosphate <=> (R)-1-ammoniopropan-2-yl phosphate(1-) + ATP + adenosylcobyrate | intracellular | 6.3.1.10 | PGA2_c30060 or PGA2_c30070 | -
adenosylcobyric acid:(R)-1-aminopropan-2-ol ligase (ADP-forming) | H(+) + adenosylcobinamide + ADP + phosphate <=> (2R)-2-hydroxypropylammonium + ATP + adenosylcobyrate | intracellular | 6.3.1.10 | PGA2_c30060 or PGA2_c30070 | -
adenosylcobinamide amidohydrolase | H2O + adenosylcobinamide <=> (2R)-2-hydroxypropylammonium + adenosylcobyrate | intracellular | 3.5.1.90 | PGA2_c30060 or PGA2_c30070 | -
hydrogenobyrinic-acid-a,c-diamide:cobalt cobalt-ligase (ADP-forming) | H2O + ATP + Co(2+) + hydrogenobyrinate a,c-diamide <=> 3 H(+) + ADP + phosphate + cob(II)yrinic acid a,c diamide(4-) | intracellular | 6.6.1.2 | PGA2_c07950 or PGA2_c09650 or PGA2_c09660 | -
Nicotinate-nucleotide:dimethylbenzimidazole phospho-D-ribosyltransferase | H(+) + alpha-ribazole 5'-phosphate(2-) + nicotinate <=> 5,6-dimethylbenzimidazole + nicotinate beta-D-ribonucleotide | intracellular | 2.4.2.21 | PGA2_c07080 | -
cobalt-precorrin 5A acylhydrolase | H(+) + acetaldehyde + Cobalt-precorrin 5B <=> 2 H(+) + H2O + cobalt-precorrin 5 | intracellular | 3.7.1.12 | PGA2_c07880 | -